Pathway: Quorum sensing - Mycobacterium canettii CIPT 140070008
KEGG pathway mcv02024
Organism: Mycobacterium canettii CIPT 140070008 (Prokaryotes > Bacteria > Actinomycetota > Mycobacterium)
Projected from a reference pathway through KEGG orthologs, so not all of it need apply to this organism.
Class: Cellular Processes > Cellular community - prokaryotes

[Genes]
* trpE (BN43_30724): Anthranilate synthase component I TrpE (glutamine amidotransferase) [K01657; EC 4.1.3.27]
* aroH (BN43_31410): Phospho-2-dehydro-3-deoxyheptonate aldolase [K01626; EC 2.5.1.54]
* kdpE (BN43_30055): Putative two component transcriptional regulatory protein KdpE [K07667]
* gadB (BN43_70099): Putative glutamate decarboxylase GadB [K01580; EC 4.1.1.15]
* BN43_31419: Putative long-chain-fatty-acid-CoA ligase FadD15 (fatty-acid-CoA synthetase) (fatty-acid-CoA synthase) [K01897; EC 6.2.1.3]
* BN43_90181: Putative transcriptional regulatory protein (Probably Crp/Fnr-family) [K10914]
* ribG (BN43_30517): Putative bifunctional riboflavin biosynthesis protein RibG : diaminohydroxyphosphoribosylaminopyrimidine deaminase (riboflavin-specific deaminase) + 5-amino-6-(5-phosphoribosylamino) uracil reductase (htp reductase) [K11752; EC 3.5.4.26, 1.1.1.193]
* dppA (BN43_90171): Putative periplasmic dipeptide-binding lipoprotein DppA [K15580]
* dppB (BN43_90170): Putative dipeptide-transport integral membrane protein ABC transporter dppB [K15581]
* dppC (BN43_90169): Putative Dipeptide-transport integral membrane protein ABC transporter DppC [K15582]
* yliA (BN43_90168): Putative peptide transport fused subunits of ABC superfamily: ATP-binding components [K10823, K15583]
* BN43_40260: Conserved lipoprotein of unknown function [K02035]
* oxaA (BN43_90458): Putative OxaA-like inner membrane protein translocase component [K03217]
* secE (BN43_20062): Putative preprotein translocase SecE1 [K03073]
* secG (BN43_30548): Putative protein-export membrane protein (translocase subunit) SecG [K03075]
* secY (BN43_20174): Putative preprotein translocase subunit SecY [K03076]
* yajC (BN43_40263): Putative conserved membrane protein secretion factor YajC [K03210]
* secA (BN43_30959): Putative preprotein translocase ATPase SecA2 [K03070; EC 7.4.2.8]
* secA (BN43_60249): Putative preprotein translocase SecA1 1 subunit [K03070; EC 7.4.2.8]
* ftsY (BN43_40628): Putative cell division protein FtsY (SRP receptor) (signal recognition particle receptor) [K03110]
* ffh (BN43_40623): Signal Recognition Particle (SRP) component with 4.5S RNA (ffs) [K03106; EC 3.6.5.4]
* BN43_30889: Phospholipase C 4 (MTP40 antigen) (part1) [K01114; EC 3.1.4.3]
* plcC (BN43_31613): Putative phospholipase C 3 PlcC [K01114; EC 3.1.4.3]
* plcB (BN43_31614): Putative membrane-associated phospholipase C 2 PlcB [K01114; EC 3.1.4.3]
* plcA (BN43_31615): Putative membrane-associated phospholipase C 1 PlcA (MTP40 antigen) [K01114; EC 3.1.4.3]
